1496.3068.PATRIC.KEGGprot.bhi (csbl/cdifficile_diet_interactions): Porphyrin and chlorophyll metabolism
Organism: an organism or community that the file does not name
39 reactions and 45 genes.
The model file names no subsystems; reactions are grouped by the subsystem or pathway that their identifiers have in BiGG, VMH, KEGG or MetaCyc, so a group may be only a fragment of its pathway.
Gene identifiers with a prefix, such as saci:Sinac_7157, appear to be sequence matches in KEGG and can belong to other species.

1. Ferroxidase, Iron Ii:Oxygen Oxidoreductase (rxn31826_c), EC 1.16.3.1
   4 Fe2+ + O2 + 4 H+ <-> 4 fe3 + 2 H2O  (cytosol)
   Genes: saci:Sinac_7157 or tep:TepRe1_0133 or cdf:CD630_28650

2. (S)-4-Amino-5-oxopentanoate 4,5-aminomutase (rxn38136_c), EC 5.4.3.8
   L-Glutamate1-semialdehyde <-> 5-Aminolevulinate  (cytosol)
   Genes: ncn:BZZ01_15460

3. 5-Aminolevulinate hydro-lyase(adding 5-aminolevulinate and (rxn28081_c), EC 4.2.1.24
   2 5-Aminolevulinate -> Porphobilinogen + 2 H2O + H+  (cytosol)
   Genes: cdf:CD630_34190

4. (4-[2-carboxyethyl]-3-[carboxymethyl]pyrrol-2-yl)methyltransferase (hydrolysing) (rxn30743_c), EC 2.5.1.61, 4.3.1.8
   H2O + 4 Porphobilinogen -> Hydroxymethylbilane + 4 NH3  (cytosol)
   Genes: cdc:CD196_3197

5. Hydroxymethylbilane hydro-lyase(cyclizing) (rxn31104_c), EC 4.2.1.75
   Hydroxymethylbilane <-> H2O + UroporphyrinogenIII  (cytosol)
   Genes: cdc:CD196_3196 or ial:IALB_0540

6. Uroporphyrinogen Iii Decarboxylase (rxn27432_c), EC 4.1.1.37
   UroporphyrinogenIII + 4 H+ -> CoproporphyrinogenIII + 4 CO2  (cytosol)
   Genes: cdc:CD196_1655

7. Coproporphyrinogen-Iii:S-Adenosyl-L-Methionine Oxidoreductase(Decarboxylating) (rxn32318_c), EC 1.3.98.3, 1.3.99.22
   2 S-Adenosyl-L-methionine + CoproporphyrinogenIII <-> ProtoporphyrinogenIX + 2 5'-Deoxyadenosine + 2 CO2 + 2 L-Methionine  (cytosol)
   Genes: roc:HF520_03170 or dca:Desca_0473 or grl:LPB144_08830 or hhl:Halha_1844

8. protoporphyrinogen IX:menaquinone oxidoreductase (rxn16331_c), EC 1.3.5.3
   ProtoporphyrinogenIX + 3 mql7 <-> Protoporphyrin + 3 Menaquinol  (cytosol)
   Genes: cdc:CD196_1602 or mhaz:BHR79_08075

9. Magnesium-protoporphyrin IX chelatase (rxn38539_c), EC 6.6.1.1
   Mg + H2O + ATP + Protoporphyrin <-> Mg-protoporphyrin IX + ADP + Phosphate + 3 H+  (cytosol)
   Genes: cyb:CYB_0714

10. Uroporphyrinogen Methyltransferase (rxn35413_c), EC 2.1.1.107
   2 S-Adenosyl-L-methionine + UroporphyrinogenIII <-> 2 S-Adenosyl-homocysteine + H+ + Precorrin 2  (cytosol)
   Genes: cdc:CD196_3196

11. S-Adenosyl-L-methionine:precorrin-3B C17-methyltransferase (rxn03513_c), EC 2.1.1.131
   Precorrin 3B + S-Adenosyl-L-methionine <-> Precorrin 4 + S-Adenosyl-homocysteine + 2 H+  (cytosol)
   Genes: fgo:C4N16_00305 or cdf:CD630_34240

12. precorrin-3B C17-methyltransferase (rxn04047_c), EC 2.1.1.131
   Cobalt-precorrin 3 + S-Adenosyl-L-methionine <-> Cobalt-precorrin 4 + S-Adenosyl-homocysteine + H+  (cytosol)
   Genes: fgo:C4N16_00305 or cdf:CD630_34240

13. S-Adenosyl-L-Methionine:Cobalt-Precorrin-5B (C1)-Methyltransferase (rxn07587_c), EC 2.1.1.195
   Cobalt-precorrin 5B + S-Adenosyl-L-methionine <-> Cobalt-precorrin 6 + S-Adenosyl-homocysteine + H+  (cytosol)
   Genes: fpr:FP2_02770 or cdf:CD630_34290 or pth:PTH_0951 or fpa:FPR_29210 or shi:Shel_21220

14. S-adenosyl-L-methionine:precorrin-4 C11 methyltransferase (rxn03514_c), EC 2.1.1.133
   S-Adenosyl-L-methionine + Precorrin 4 <-> Precorrin 5 + S-Adenosyl-homocysteine + H+  (cytosol)
   Genes: cdf:CD630_34260

15. Precorrin-4 C11-Methyltransferase (rxn30072_c), EC 2.1.1.133
   S-Adenosyl-L-methionine + Cobalt-precorrin 4 <-> Cobalt-precorrin 5 + S-Adenosyl-homocysteine  (cytosol)
   Genes: cdf:CD630_34260

16. Cobalt-Precorrin5A Hydrolase (rxn30256_c), EC 3.7.1.12
   H2O + Cobalt-precorrin 5 <-> H+ + Acetaldehyde + Cobalt-precorrin 5B  (cytosol)
   Genes: cdf:CD630_34250

17. precorrin-6A reductase (rxn04050_c), EC 1.3.1.54
   NADPH + 2 H+ + Cobalt-precorrin 6 <-> Cobalt-precorrin 6B + NADP  (cytosol)
   Genes: cdf:CD630_34230

18. S-Adenosyl-L-methionine:uroporphyrin-III C-methyltransferase (rxn02774_c), EC 1.3.1.76
   Precorrin 2 + NAD <-> NADH + 2 H+ + Sirohydrochlorin  (cytosol)
   Genes: cdc:CD196_3194

19. Sirohydrochlorin Ferrochelatase (rxn28987_c), EC 4.99.1.4
   Sirohydrochlorin + Fe2+ <-> Siroheme + 2 H+  (cytosol)
   Genes: cdc:CD196_3194

20. Anaerobic Cobalt Chelatase (rxn37661_c), EC 4.99.1.3
   Co2+ + Sirohydrochlorin <-> Cobalt-precorrin 2 + 2 H+  (cytosol)
   Genes: tsg:HLK68_10090 or kal:KALB_1452

21. RXN-10642 (rxn35415_c), EC 4.1.1.37
   UroporphyrinogenI + 4 H+ -> CoproporphyrinogenI + 4 CO2  (cytosol)
   Genes: cdc:CD196_1655

22. CobT (rxn38087_c), EC 2.4.2.21
   Nicotinate ribonucleotide + Dimethylbenzimidazole <-> H+ + Niacin + alpha-Ribazole 5'-phosphate  (cytosol)
   Genes: cdf:CD630_34390

23. alpha-ribazole 5-phosphate phosphatase (rxn03150_c), EC 3.1.3.73
   alpha-Ribazole 5'-phosphate + H2O -> alpha-Ribazole + Phosphate  (cytosol)
   Genes: cdc:CD196_3212 or thep:DYI95_010310

24. Cobs (rxn19322_c), EC 2.7.8.26
   alpha-Ribazole + Adenosylcobinamide-GDP <-> H+ + GMP + Calomide  (cytosol)
   Genes: cdf:CD630_34370

25. Atp:Cob(I)Alamin Co-Beta-Adenosyltransferase (rxn08194_c), EC 2.5.1.17
   Cbl + ATP <-> Calomide + Triphosphate  (cytosol)
   Genes: cdc:CD196_1794

26. precorrin-6Y:NADP+ oxidoreductase (rxn03492_c), EC 1.3.1.54
   Precorrin 6B + NADP <-> Precorrin 6A + NADPH + H+  (cytosol)
   Genes: cdf:CD630_34230

27. threonine-phosphate synthase (rxn10609_c), EC 2.7.1.-, 2.7.1.177
   ATP + L-Threonine <-> L-Threonine phosphate + ADP + H+  (cytosol)
   Genes: cdf:CD630_34310

28. L-threonine-O-3-phosphate carboxy-lyase (rxn04385_c), EC 4.1.1.81
   L-Threonine phosphate + H+ -> CO2 + (R)-1-Aminopropan-2-yl phosphate  (cytosol)
   Genes: cdc:CD196_2533 or cdf:CD630_34320

29. Adenosylcobinamide-Phosphate Synthase (rxn24142_c), EC 6.3.1.10
   (R)-1-Aminopropan-2-yl phosphate + Adenosylcobyric acid + ATP <-> Adenosyl cobinamide phosphate + ADP + Phosphate + H+  (cytosol)
   Genes: cdc:CD196_3209 or thv:ADU37_CDS17790

30. rxn04413 (rxn04413_c), EC 2.7.1.156
   GTP + Adenosyl cobinamide <-> GDP + H+ + Adenosyl cobinamide phosphate  (cytosol)
   Genes: cdf:CD630_34380

31. Adenosyl cobinamide phosphate guanyltransferase (rxn03537_c), EC 2.7.7.62
   GTP + Adenosyl cobinamide phosphate <-> Adenosylcobinamide-GDP + PPi  (cytosol)
   Genes: cdf:CD630_34380 or nid:NPIRD3C_0475

32. Adenosyl cobinamide kinase (rxn03536_c), EC 2.7.1.156
   Adenosyl cobinamide + ATP <-> Adenosyl cobinamide phosphate + ADP + H+  (cytosol)
   Genes: cdf:CD630_34380

33. precorrin-8X methylmutase (rxn04052_c), EC 5.4.1.2, 5.4.99.60
   Cobalt-precorrin 8 <-> Cobyrinate + H+  (cytosol)
   Genes: cdf:CD630_34300

34. Cobyrinate:L-Glutamine Amido-Ligase (Adp-Forming) (rxn06979_c), EC 6.3.5.11
   2 H2O + 2 ATP + 2 L-Glutamine + Cobyrinate <-> 2 ADP + 2 Phosphate + 2 L-Glutamate + 2 H+ + Cob(II)yrinate diamide  (cytosol)
   Genes: cdc:CD196_3210

35. rxn06887 (rxn06887_c), EC 6.3.5.9
   2 H2O + 2 ATP + 2 L-Glutamine + Hydrogenobyrinate <-> 2 ADP + 2 Phosphate + 2 L-Glutamate + 2 H+ + Hydrogenobyrinate diamide  (cytosol)
   Genes: cdc:CD196_3210

36. adenosylcobyric acid synthase (glutamine-hydrolysing) (rxn03540_c), EC 6.3.5.10
   Adenosyl cobyrinate diamide + 4 H2O + 4 ATP + 4 L-Glutamine <-> Adenosylcobyric acid + 4 ADP + 4 Phosphate + 4 L-Glutamate + 4 H+  (cytosol)
   Genes: cdf:CD630_34350

37. adenosylcobyric acid:(R)-1-aminopropan-2-ol ligase (ADP-forming) (rxn05054_c), EC 6.3.1.10
   1-Aminopropan-2-ol + ATP + Adenosylcobyric acid <-> Adenosyl cobinamide + ADP + Phosphate + H+  (cytosol)
   Genes: cdc:CD196_3209 or thv:ADU37_CDS17790

38. Hydrogenobyrinic-Acid-A,C-Diamide:Cobalt Cobalt-Ligase (Adp-Forming) (rxn10476_c), EC 6.6.1.2
   Co2+ + Hydrogenobyrinate diamide + H2O + ATP <-> Cob(II)yrinate diamide + ADP + Phosphate + 5 H+  (cytosol)
   Genes: ruk:A4V00_03225

39. Precorrin 8X 11,12-methylmutase (rxn03512_c), EC 5.4.1.2, 5.4.99.61
   Precorrin 8 + 3 H+ <-> Hydrogenobyrinate  (cytosol)
   Genes: cdf:CD630_34300

Genes: saci:Sinac_7157, tep:TepRe1_0133, cdf:CD630_28650, cdc:CD196_3209, thv:ADU37_CDS17790, ncn:BZZ01_15460, cdc:CD196_3212, thep:DYI95_010310, fgo:C4N16_00305, cdf:CD630_34240, cdc:CD196_1655, cdf:CD630_34390, cdf:CD630_34380, nid:NPIRD3C_0475, fpr:FP2_02770, cdf:CD630_34290, pth:PTH_0951, fpa:FPR_29210, shi:Shel_21220, roc:HF520_03170, dca:Desca_0473, grl:LPB144_08830, hhl:Halha_1844, cdf:CD630_34190, cdc:CD196_3197, cdc:CD196_1602, mhaz:BHR79_08075, ruk:A4V00_03225, cdf:CD630_34230, cdf:CD630_34260, cdc:CD196_3194, cdc:CD196_3196, ial:IALB_0540, cdf:CD630_34310, cdc:CD196_1794, cdf:CD630_34300, cdc:CD196_2533, cdf:CD630_34320, cyb:CYB_0714, cdc:CD196_3210, tsg:HLK68_10090, kal:KALB_1452, cdf:CD630_34370, cdf:CD630_34250, cdf:CD630_34350